# Leucine Biosynthesis (SMP0395354)

Organism: Escherichia coli O113:H21
Category: Metabolite Pathway / Metabolic
Propagated by homology from SMP0000831

## Description
Leucine biosynthesis involves a five-step conversion process starting with the valine precursor 2-keto-isovalerate interacting with acetyl-CoA and water through a 2-isopropylmalate synthase resulting in Coenzyme A, hydrogen Ion and 2-isopropylmalic acid. The latter compound reacts with isopropylmalate isomerase which dehydrates the compound resulting in a Isopropylmaleate. This compound reacts with water through a isopropylmalate isomerase resulting in 3-isopropylmalate. This compound interacts with a NAD-driven D-malate / 3-isopropylmalate dehydrogenase results in 2-isopropyl-3-oxosuccinate. This compound interacts spontaneously with hydrogen resulting in the release of carbon dioxide and ketoleucine. Ketoleucine interacts in a reversible reaction with L-glutamic acid through a branched-chain amino-acid aminotransferase resulting in Oxoglutaric acid and L-leucine. L-leucine can then be exported outside the cytoplasm through a transporter: L-amino acid efflux transporter. In the final step, ketoleucine can be catalyzed to form L-leucine by branched-chain amino-acid aminotransferase (IlvE) and tyrosine aminotransferase (TryB). L-Glutamic acid can also be transformed into oxoglutaric acid by these two enzymes. Tyrosine aminotransferase can be suppressed by lecuine, and inhibited by 2-keto-isovarlerate and its end product, tyrosine. 2-ketoisocaproate can not be introduced if 2-keto-isovarlerate inhibit TyrB and IlvE is absent.